Organism: Homo sapiens

Associated metabolites:
TG(24:1(15Z)/O-18:0/20:3n6) (PMID 22342675); TG(24:1(15Z)/O-18:0/20:4(5Z,8Z,11Z,14Z)) (PMID 22342675); TG(24:1(15Z)/O-18:0/22:2(13Z,16Z)) (PMID 22342675); TG(24:1(15Z)/O-18:0/22:4(7Z,10Z,13Z,16Z)) (PMID 22342675); TG(24:1(15Z)/O-18:0/22:5(4Z,7Z,10Z,13Z,16Z)) (PMID 22342675); TG(24:1(15Z)/O-18:0/18:3(9Z,12Z,15Z)) (PMID 22342675); TG(24:1(15Z)/O-18:0/18:4(6Z,9Z,12Z,15Z)) (PMID 22342675); TG(24:1(15Z)/O-18:0/20:4(8Z,11Z,14Z,17Z)) (PMID 22342675); TG(24:1(15Z)/O-18:0/20:5(5Z,8Z,11Z,14Z,17Z)) (PMID 22342675); TG(24:1(15Z)/O-18:0/22:5(7Z,10Z,13Z,16Z,19Z)) (PMID 22342675); TG(24:1(15Z)/O-18:0/22:6(4Z,7Z,10Z,13Z,16Z,19Z)) (PMID 22342675); TG(18:2(9Z,12Z)/14:0/18:3(6Z,9Z,12Z)) (PMID 22342675); TG(18:2(9Z,12Z)/14:0/20:2n6) (PMID 22342675); TG(18:2(9Z,12Z)/14:0/20:3n6) (PMID 22342675); TG(18:2(9Z,12Z)/14:0/22:2(13Z,16Z)) (PMID 22342675); TG(18:2(9Z,12Z)/14:0/22:4(7Z,10Z,13Z,16Z)) (PMID 22342675); TG(18:2(9Z,12Z)/14:0/22:5(4Z,7Z,10Z,13Z,16Z)) (PMID 22342675); TG(18:2(9Z,12Z)/14:0/18:4(6Z,9Z,12Z,15Z)) (PMID 22342675); TG(18:2(9Z,12Z)/14:0/20:4(8Z,11Z,14Z,17Z)) (PMID 22342675); TG(18:2(9Z,12Z)/14:0/20:5(5Z,8Z,11Z,14Z,17Z)) (PMID 22342675); TG(18:2(9Z,12Z)/14:0/22:5(7Z,10Z,13Z,16Z,19Z)) (PMID 22342675); TG(18:2(9Z,12Z)/14:0/22:6(4Z,7Z,10Z,13Z,16Z,19Z)) (PMID 22342675); TG(18:2(9Z,12Z)/14:0/O-18:0) (PMID 22342675); TG(18:2(9Z,12Z)/15:0/18:2(9Z,12Z)) (PMID 22342675); TG(18:2(9Z,12Z)/15:0/18:3(6Z,9Z,12Z)) (PMID 22342675); TG(18:2(9Z,12Z)/15:0/20:2n6) (PMID 22342675); TG(18:2(9Z,12Z)/15:0/20:3n6) (PMID 22342675); TG(18:2(9Z,12Z)/15:0/20:4(5Z,8Z,11Z,14Z)) (PMID 22342675); TG(18:2(9Z,12Z)/15:0/22:2(13Z,16Z)) (PMID 22342675); TG(18:2(9Z,12Z)/15:0/22:4(7Z,10Z,13Z,16Z)) (PMID 22342675); TG(18:2(9Z,12Z)/15:0/22:5(4Z,7Z,10Z,13Z,16Z)) (PMID 22342675); TG(18:2(9Z,12Z)/15:0/18:3(9Z,12Z,15Z)) (PMID 22342675); TG(18:2(9Z,12Z)/15:0/18:4(6Z,9Z,12Z,15Z)) (PMID 22342675); TG(18:2(9Z,12Z)/15:0/20:4(8Z,11Z,14Z,17Z)) (PMID 22342675); TG(18:2(9Z,12Z)/15:0/20:5(5Z,8Z,11Z,14Z,17Z)) (PMID 22342675); TG(18:2(9Z,12Z)/15:0/22:5(7Z,10Z,13Z,16Z,19Z)) (PMID 22342675); TG(18:2(9Z,12Z)/15:0/22:6(4Z,7Z,10Z,13Z,16Z,19Z)) (PMID 22342675); TG(18:2(9Z,12Z)/15:0/O-18:0) (PMID 22342675); TG(18:2(9Z,12Z)/16:0/18:2(9Z,12Z)) (PMID 22342675); TG(18:2(9Z,12Z)/16:0/18:3(6Z,9Z,12Z)) (PMID 22342675); TG(18:2(9Z,12Z)/16:0/20:3n6) (PMID 22342675); TG(18:2(9Z,12Z)/16:0/20:4(5Z,8Z,11Z,14Z)) (PMID 22342675); TG(18:2(9Z,12Z)/16:0/22:2(13Z,16Z)) (PMID 22342675); TG(18:2(9Z,12Z)/16:0/22:4(7Z,10Z,13Z,16Z)) (PMID 22342675); TG(18:2(9Z,12Z)/16:0/22:5(4Z,7Z,10Z,13Z,16Z)) (PMID 22342675); TG(18:2(9Z,12Z)/16:0/18:4(6Z,9Z,12Z,15Z)) (PMID 22342675); TG(18:2(9Z,12Z)/16:0/20:4(8Z,11Z,14Z,17Z)) (PMID 22342675); TG(18:2(9Z,12Z)/16:0/O-18:0) (PMID 22342675); TG(18:2(9Z,12Z)/18:0/18:2(9Z,12Z)) (PMID 22342675); TG(18:2(9Z,12Z)/18:0/18:3(6Z,9Z,12Z)) (PMID 22342675); TG(18:2(9Z,12Z)/18:0/20:2n6) (PMID 22342675); TG(18:2(9Z,12Z)/18:0/20:3n6) (PMID 22342675); TG(18:2(9Z,12Z)/18:0/20:4(5Z,8Z,11Z,14Z)) (PMID 22342675); TG(18:2(9Z,12Z)/18:0/22:2(13Z,16Z)) (PMID 22342675); TG(18:2(9Z,12Z)/18:0/22:4(7Z,10Z,13Z,16Z)) (PMID 22342675); TG(18:2(9Z,12Z)/18:0/22:5(4Z,7Z,10Z,13Z,16Z)) (PMID 22342675); TG(18:2(9Z,12Z)/18:0/18:4(6Z,9Z,12Z,15Z)) (PMID 22342675); TG(18:2(9Z,12Z)/18:0/20:4(8Z,11Z,14Z,17Z)) (PMID 22342675); TG(18:2(9Z,12Z)/18:0/20:5(5Z,8Z,11Z,14Z,17Z)) (PMID 22342675); TG(18:2(9Z,12Z)/18:0/22:5(7Z,10Z,13Z,16Z,19Z)) (PMID 22342675); TG(18:2(9Z,12Z)/18:0/O-18:0) (PMID 22342675); TG(18:2(9Z,12Z)/20:0/18:2(9Z,12Z)) (PMID 22342675); TG(18:2(9Z,12Z)/20:0/18:3(6Z,9Z,12Z)) (PMID 22342675); TG(18:2(9Z,12Z)/20:0/20:2n6) (PMID 22342675); TG(18:2(9Z,12Z)/20:0/20:3n6) (PMID 22342675); TG(18:2(9Z,12Z)/20:0/22:2(13Z,16Z)) (PMID 22342675); TG(18:2(9Z,12Z)/20:0/22:4(7Z,10Z,13Z,16Z)) (PMID 22342675); TG(18:2(9Z,12Z)/20:0/22:5(4Z,7Z,10Z,13Z,16Z)) (PMID 22342675); TG(18:2(9Z,12Z)/20:0/18:3(9Z,12Z,15Z)) (PMID 22342675); TG(18:2(9Z,12Z)/20:0/18:4(6Z,9Z,12Z,15Z)) (PMID 22342675); TG(18:2(9Z,12Z)/20:0/20:4(8Z,11Z,14Z,17Z)) (PMID 22342675); TG(18:2(9Z,12Z)/20:0/20:5(5Z,8Z,11Z,14Z,17Z)) (PMID 22342675); TG(18:2(9Z,12Z)/20:0/22:5(7Z,10Z,13Z,16Z,19Z)) (PMID 22342675); TG(18:2(9Z,12Z)/20:0/22:6(4Z,7Z,10Z,13Z,16Z,19Z)) (PMID 22342675); TG(18:2(9Z,12Z)/20:0/O-18:0) (PMID 22342675); TG(18:2(9Z,12Z)/22:0/18:2(9Z,12Z)) (PMID 22342675); TG(18:2(9Z,12Z)/22:0/18:3(6Z,9Z,12Z)) (PMID 22342675); TG(18:2(9Z,12Z)/22:0/20:2n6) (PMID 22342675); TG(18:2(9Z,12Z)/22:0/20:3n6) (PMID 22342675); TG(18:2(9Z,12Z)/22:0/20:4(5Z,8Z,11Z,14Z)) (PMID 22342675); TG(18:2(9Z,12Z)/22:0/22:2(13Z,16Z)) (PMID 22342675); TG(18:2(9Z,12Z)/22:0/22:4(7Z,10Z,13Z,16Z)) (PMID 22342675); TG(18:2(9Z,12Z)/22:0/22:5(4Z,7Z,10Z,13Z,16Z)) (PMID 22342675); TG(18:2(9Z,12Z)/22:0/18:3(9Z,12Z,15Z)) (PMID 22342675); TG(18:2(9Z,12Z)/22:0/18:4(6Z,9Z,12Z,15Z)) (PMID 22342675); TG(18:2(9Z,12Z)/22:0/20:4(8Z,11Z,14Z,17Z)) (PMID 22342675); TG(18:2(9Z,12Z)/22:0/20:5(5Z,8Z,11Z,14Z,17Z)) (PMID 22342675); TG(18:2(9Z,12Z)/22:0/22:5(7Z,10Z,13Z,16Z,19Z)) (PMID 22342675); TG(18:2(9Z,12Z)/22:0/22:6(4Z,7Z,10Z,13Z,16Z,19Z)) (PMID 22342675); TG(18:2(9Z,12Z)/22:0/O-18:0) (PMID 22342675); TG(18:2(9Z,12Z)/24:0/18:2(9Z,12Z)) (PMID 22342675); TG(18:2(9Z,12Z)/24:0/18:3(6Z,9Z,12Z)) (PMID 22342675); TG(18:2(9Z,12Z)/24:0/20:2n6) (PMID 22342675); TG(18:2(9Z,12Z)/24:0/20:3n6) (PMID 22342675); TG(18:2(9Z,12Z)/24:0/20:4(5Z,8Z,11Z,14Z)) (PMID 22342675); TG(18:2(9Z,12Z)/24:0/22:2(13Z,16Z)) (PMID 22342675); TG(18:2(9Z,12Z)/24:0/22:4(7Z,10Z,13Z,16Z)) (PMID 22342675); TG(18:2(9Z,12Z)/24:0/22:5(4Z,7Z,10Z,13Z,16Z)) (PMID 22342675); TG(18:2(9Z,12Z)/24:0/18:3(9Z,12Z,15Z)) (PMID 22342675); TG(18:2(9Z,12Z)/24:0/18:4(6Z,9Z,12Z,15Z)) (PMID 22342675); TG(18:2(9Z,12Z)/24:0/20:4(8Z,11Z,14Z,17Z)) (PMID 22342675); TG(18:2(9Z,12Z)/24:0/20:5(5Z,8Z,11Z,14Z,17Z)) (PMID 22342675); TG(18:2(9Z,12Z)/24:0/22:5(7Z,10Z,13Z,16Z,19Z)) (PMID 22342675); TG(18:2(9Z,12Z)/24:0/22:6(4Z,7Z,10Z,13Z,16Z,19Z)) (PMID 22342675); TG(18:2(9Z,12Z)/24:0/O-18:0) (PMID 22342675); TG(18:2(9Z,12Z)/14:1(9Z)/18:2(9Z,12Z)) (PMID 22342675); TG(18:2(9Z,12Z)/14:1(9Z)/18:3(6Z,9Z,12Z)) (PMID 22342675); TG(18:2(9Z,12Z)/14:1(9Z)/20:2n6) (PMID 22342675); TG(18:2(9Z,12Z)/14:1(9Z)/20:3n6) (PMID 22342675); TG(18:2(9Z,12Z)/14:1(9Z)/20:4(5Z,8Z,11Z,14Z)) (PMID 22342675); TG(18:2(9Z,12Z)/14:1(9Z)/22:2(13Z,16Z)) (PMID 22342675); TG(18:2(9Z,12Z)/14:1(9Z)/22:4(7Z,10Z,13Z,16Z)) (PMID 22342675); TG(18:2(9Z,12Z)/14:1(9Z)/22:5(4Z,7Z,10Z,13Z,16Z)) (PMID 22342675); TG(18:2(9Z,12Z)/14:1(9Z)/18:3(9Z,12Z,15Z)) (PMID 22342675); TG(18:2(9Z,12Z)/14:1(9Z)/18:4(6Z,9Z,12Z,15Z)) (PMID 22342675); TG(18:2(9Z,12Z)/14:1(9Z)/20:4(8Z,11Z,14Z,17Z)) (PMID 22342675); TG(18:2(9Z,12Z)/14:1(9Z)/20:5(5Z,8Z,11Z,14Z,17Z)) (PMID 22342675); TG(18:2(9Z,12Z)/14:1(9Z)/22:5(7Z,10Z,13Z,16Z,19Z)) (PMID 22342675); TG(18:2(9Z,12Z)/14:1(9Z)/22:6(4Z,7Z,10Z,13Z,16Z,19Z)) (PMID 22342675); TG(18:2(9Z,12Z)/14:1(9Z)/O-18:0) (PMID 22342675); TG(18:2(9Z,12Z)/16:1(9Z)/18:2(9Z,12Z)) (PMID 22342675); TG(18:2(9Z,12Z)/16:1(9Z)/18:3(6Z,9Z,12Z)) (PMID 22342675); TG(18:2(9Z,12Z)/16:1(9Z)/20:2n6) (PMID 22342675); TG(18:2(9Z,12Z)/16:1(9Z)/20:3n6) (PMID 22342675); TG(18:2(9Z,12Z)/16:1(9Z)/20:4(5Z,8Z,11Z,14Z)) (PMID 22342675); TG(18:2(9Z,12Z)/16:1(9Z)/22:2(13Z,16Z)) (PMID 22342675); TG(18:2(9Z,12Z)/16:1(9Z)/22:4(7Z,10Z,13Z,16Z)) (PMID 22342675); TG(18:2(9Z,12Z)/16:1(9Z)/22:5(4Z,7Z,10Z,13Z,16Z)) (PMID 22342675); TG(18:2(9Z,12Z)/16:1(9Z)/18:3(9Z,12Z,15Z)) (PMID 22342675); TG(18:2(9Z,12Z)/16:1(9Z)/18:4(6Z,9Z,12Z,15Z)) (PMID 22342675); TG(18:2(9Z,12Z)/16:1(9Z)/20:4(8Z,11Z,14Z,17Z)) (PMID 22342675); TG(18:2(9Z,12Z)/16:1(9Z)/20:5(5Z,8Z,11Z,14Z,17Z)) (PMID 22342675); TG(18:2(9Z,12Z)/16:1(9Z)/22:5(7Z,10Z,13Z,16Z,19Z)) (PMID 22342675); TG(18:2(9Z,12Z)/16:1(9Z)/22:6(4Z,7Z,10Z,13Z,16Z,19Z)) (PMID 22342675); TG(18:2(9Z,12Z)/16:1(9Z)/O-18:0) (PMID 22342675); TG(18:2(9Z,12Z)/18:1(11Z)/18:3(6Z,9Z,12Z)) (PMID 22342675); TG(18:2(9Z,12Z)/18:1(11Z)/20:2n6) (PMID 22342675); TG(18:2(9Z,12Z)/18:1(11Z)/20:3n6) (PMID 22342675); TG(18:2(9Z,12Z)/18:1(11Z)/22:2(13Z,16Z)) (PMID 22342675); TG(18:2(9Z,12Z)/18:1(11Z)/22:4(7Z,10Z,13Z,16Z)) (PMID 22342675); TG(18:2(9Z,12Z)/18:1(11Z)/22:5(4Z,7Z,10Z,13Z,16Z)) (PMID 22342675); TG(18:2(9Z,12Z)/18:1(11Z)/18:3(9Z,12Z,15Z)) (PMID 22342675); TG(18:2(9Z,12Z)/18:1(11Z)/18:4(6Z,9Z,12Z,15Z)) (PMID 22342675); TG(18:2(9Z,12Z)/18:1(11Z)/20:4(8Z,11Z,14Z,17Z)) (PMID 22342675); TG(18:2(9Z,12Z)/18:1(11Z)/20:5(5Z,8Z,11Z,14Z,17Z)) (PMID 22342675); TG(18:2(9Z,12Z)/18:1(11Z)/22:5(7Z,10Z,13Z,16Z,19Z)) (PMID 22342675); TG(18:2(9Z,12Z)/18:1(11Z)/22:6(4Z,7Z,10Z,13Z,16Z,19Z)) (PMID 22342675); TG(18:2(9Z,12Z)/18:1(11Z)/O-18:0) (PMID 22342675); TG(18:2(9Z,12Z)/18:1(9Z)/18:2(9Z,12Z)) (PMID 22342675); TG(18:2(9Z,12Z)/18:1(9Z)/20:4(5Z,8Z,11Z,14Z)) (PMID 22342675); TG(18:2(9Z,12Z)/18:1(9Z)/22:2(13Z,16Z)) (PMID 22342675); TG(18:2(9Z,12Z)/18:1(9Z)/22:5(4Z,7Z,10Z,13Z,16Z)) (PMID 22342675); TG(18:2(9Z,12Z)/18:1(9Z)/18:4(6Z,9Z,12Z,15Z)) (PMID 22342675); TG(18:2(9Z,12Z)/18:1(9Z)/20:4(8Z,11Z,14Z,17Z)) (PMID 22342675); TG(18:2(9Z,12Z)/18:1(9Z)/O-18:0) (PMID 22342675); TG(18:2(9Z,12Z)/20:1(11Z)/18:2(9Z,12Z)) (PMID 22342675); TG(18:2(9Z,12Z)/20:1(11Z)/18:3(6Z,9Z,12Z)) (PMID 22342675); TG(18:2(9Z,12Z)/20:1(11Z)/20:2n6) (PMID 22342675); TG(18:2(9Z,12Z)/20:1(11Z)/20:3n6) (PMID 22342675); TG(18:2(9Z,12Z)/20:1(11Z)/22:2(13Z,16Z)) (PMID 22342675); TG(18:2(9Z,12Z)/20:1(11Z)/22:4(7Z,10Z,13Z,16Z)) (PMID 22342675); TG(18:2(9Z,12Z)/20:1(11Z)/22:5(4Z,7Z,10Z,13Z,16Z)) (PMID 22342675); TG(18:2(9Z,12Z)/20:1(11Z)/18:3(9Z,12Z,15Z)) (PMID 22342675); TG(18:2(9Z,12Z)/20:1(11Z)/18:4(6Z,9Z,12Z,15Z)) (PMID 22342675); TG(18:2(9Z,12Z)/20:1(11Z)/20:4(8Z,11Z,14Z,17Z)) (PMID 22342675); TG(18:2(9Z,12Z)/20:1(11Z)/20:5(5Z,8Z,11Z,14Z,17Z)) (PMID 22342675); TG(18:2(9Z,12Z)/20:1(11Z)/22:5(7Z,10Z,13Z,16Z,19Z)) (PMID 22342675); TG(18:2(9Z,12Z)/20:1(11Z)/22:6(4Z,7Z,10Z,13Z,16Z,19Z)) (PMID 22342675); TG(18:2(9Z,12Z)/20:1(11Z)/O-18:0) (PMID 22342675); TG(18:2(9Z,12Z)/20:3(5Z,8Z,11Z)/18:2(9Z,12Z)) (PMID 22342675); TG(18:2(9Z,12Z)/20:3(5Z,8Z,11Z)/18:3(6Z,9Z,12Z)) (PMID 22342675); TG(18:2(9Z,12Z)/20:3(5Z,8Z,11Z)/20:2n6) (PMID 22342675); TG(18:2(9Z,12Z)/20:3(5Z,8Z,11Z)/20:3n6) (PMID 22342675); TG(18:2(9Z,12Z)/20:3(5Z,8Z,11Z)/20:4(5Z,8Z,11Z,14Z)) (PMID 22342675); TG(18:2(9Z,12Z)/20:3(5Z,8Z,11Z)/22:2(13Z,16Z)) (PMID 22342675); TG(18:2(9Z,12Z)/20:3(5Z,8Z,11Z)/22:4(7Z,10Z,13Z,16Z)) (PMID 22342675); TG(18:2(9Z,12Z)/20:3(5Z,8Z,11Z)/22:5(4Z,7Z,10Z,13Z,16Z)) (PMID 22342675); TG(18:2(9Z,12Z)/20:3(5Z,8Z,11Z)/18:3(9Z,12Z,15Z)) (PMID 22342675); TG(18:2(9Z,12Z)/20:3(5Z,8Z,11Z)/18:4(6Z,9Z,12Z,15Z)) (PMID 22342675); TG(18:2(9Z,12Z)/20:3(5Z,8Z,11Z)/20:4(8Z,11Z,14Z,17Z)) (PMID 22342675); TG(18:2(9Z,12Z)/20:3(5Z,8Z,11Z)/20:5(5Z,8Z,11Z,14Z,17Z)) (PMID 22342675); TG(18:2(9Z,12Z)/20:3(5Z,8Z,11Z)/22:5(7Z,10Z,13Z,16Z,19Z)) (PMID 22342675); TG(18:2(9Z,12Z)/20:3(5Z,8Z,11Z)/22:6(4Z,7Z,10Z,13Z,16Z,19Z)) (PMID 22342675); TG(18:2(9Z,12Z)/20:3(5Z,8Z,11Z)/O-18:0) (PMID 22342675); TG(18:2(9Z,12Z)/22:1(13Z)/18:2(9Z,12Z)) (PMID 22342675); TG(18:2(9Z,12Z)/22:1(13Z)/18:3(6Z,9Z,12Z)) (PMID 22342675); TG(18:2(9Z,12Z)/22:1(13Z)/20:2n6) (PMID 22342675); TG(18:2(9Z,12Z)/22:1(13Z)/20:3n6) (PMID 22342675); TG(18:2(9Z,12Z)/22:1(13Z)/20:4(5Z,8Z,11Z,14Z)) (PMID 22342675); TG(18:2(9Z,12Z)/22:1(13Z)/22:2(13Z,16Z)) (PMID 22342675); TG(18:2(9Z,12Z)/22:1(13Z)/22:4(7Z,10Z,13Z,16Z)) (PMID 22342675); TG(18:2(9Z,12Z)/22:1(13Z)/22:5(4Z,7Z,10Z,13Z,16Z)) (PMID 22342675); TG(18:2(9Z,12Z)/22:1(13Z)/18:3(9Z,12Z,15Z)) (PMID 22342675); TG(18:2(9Z,12Z)/22:1(13Z)/18:4(6Z,9Z,12Z,15Z)) (PMID 22342675); TG(18:2(9Z,12Z)/22:1(13Z)/20:4(8Z,11Z,14Z,17Z)) (PMID 22342675); TG(18:2(9Z,12Z)/22:1(13Z)/20:5(5Z,8Z,11Z,14Z,17Z)) (PMID 22342675); TG(18:2(9Z,12Z)/22:1(13Z)/22:5(7Z,10Z,13Z,16Z,19Z)) (PMID 22342675); TG(18:2(9Z,12Z)/22:1(13Z)/22:6(4Z,7Z,10Z,13Z,16Z,19Z)) (PMID 22342675); TG(18:2(9Z,12Z)/22:1(13Z)/O-18:0) (PMID 22342675); TG(18:2(9Z,12Z)/24:1(15Z)/18:2(9Z,12Z)) (PMID 22342675); TG(18:2(9Z,12Z)/24:1(15Z)/18:3(6Z,9Z,12Z)) (PMID 22342675); TG(18:2(9Z,12Z)/24:1(15Z)/20:2n6) (PMID 22342675); TG(18:2(9Z,12Z)/24:1(15Z)/20:3n6) (PMID 22342675); TG(18:2(9Z,12Z)/24:1(15Z)/20:4(5Z,8Z,11Z,14Z)) (PMID 22342675); TG(18:2(9Z,12Z)/24:1(15Z)/22:2(13Z,16Z)) (PMID 22342675); TG(18:2(9Z,12Z)/24:1(15Z)/22:4(7Z,10Z,13Z,16Z)) (PMID 22342675); TG(18:2(9Z,12Z)/24:1(15Z)/22:5(4Z,7Z,10Z,13Z,16Z)) (PMID 22342675); TG(18:2(9Z,12Z)/24:1(15Z)/18:3(9Z,12Z,15Z)) (PMID 22342675); TG(18:2(9Z,12Z)/24:1(15Z)/18:4(6Z,9Z,12Z,15Z)) (PMID 22342675); TG(18:2(9Z,12Z)/24:1(15Z)/20:4(8Z,11Z,14Z,17Z)) (PMID 22342675); TG(18:2(9Z,12Z)/24:1(15Z)/20:5(5Z,8Z,11Z,14Z,17Z)) (PMID 22342675); TG(18:2(9Z,12Z)/24:1(15Z)/22:5(7Z,10Z,13Z,16Z,19Z)) (PMID 22342675); TG(18:2(9Z,12Z)/24:1(15Z)/22:6(4Z,7Z,10Z,13Z,16Z,19Z)) (PMID 22342675); TG(18:2(9Z,12Z)/24:1(15Z)/O-18:0) (PMID 22342675); TG(18:2(9Z,12Z)/18:2(9Z,12Z)/18:2(9Z,12Z)) (PMID 22342675); TG(18:2(9Z,12Z)/18:2(9Z,12Z)/22:2(13Z,16Z)) (PMID 22342675); TG(18:2(9Z,12Z)/18:2(9Z,12Z)/22:5(4Z,7Z,10Z,13Z,16Z)) (PMID 22342675); TG(18:2(9Z,12Z)/18:2(9Z,12Z)/18:4(6Z,9Z,12Z,15Z)) (PMID 22342675); TG(18:2(9Z,12Z)/18:2(9Z,12Z)/20:4(8Z,11Z,14Z,17Z)) (PMID 22342675); TG(18:2(9Z,12Z)/18:2(9Z,12Z)/O-18:0) (PMID 22342675); TG(18:2(9Z,12Z)/18:3(6Z,9Z,12Z)/18:2(9Z,12Z)) (PMID 22342675); TG(18:2(9Z,12Z)/18:3(6Z,9Z,12Z)/18:3(6Z,9Z,12Z)) (PMID 22342675); TG(18:2(9Z,12Z)/18:3(6Z,9Z,12Z)/20:2n6) (PMID 22342675); TG(18:2(9Z,12Z)/18:3(6Z,9Z,12Z)/20:3n6) (PMID 22342675); TG(18:2(9Z,12Z)/18:3(6Z,9Z,12Z)/20:4(5Z,8Z,11Z,14Z)) (PMID 22342675); TG(18:2(9Z,12Z)/18:3(6Z,9Z,12Z)/22:2(13Z,16Z)) (PMID 22342675); TG(18:2(9Z,12Z)/18:3(6Z,9Z,12Z)/22:4(7Z,10Z,13Z,16Z)) (PMID 22342675); TG(18:2(9Z,12Z)/18:3(6Z,9Z,12Z)/22:5(4Z,7Z,10Z,13Z,16Z)) (PMID 22342675); TG(18:2(9Z,12Z)/18:3(6Z,9Z,12Z)/18:3(9Z,12Z,15Z)) (PMID 22342675); TG(18:2(9Z,12Z)/18:3(6Z,9Z,12Z)/18:4(6Z,9Z,12Z,15Z)) (PMID 22342675); TG(18:2(9Z,12Z)/18:3(6Z,9Z,12Z)/20:4(8Z,11Z,14Z,17Z)) (PMID 22342675); TG(18:2(9Z,12Z)/18:3(6Z,9Z,12Z)/20:5(5Z,8Z,11Z,14Z,17Z)) (PMID 22342675); TG(18:2(9Z,12Z)/18:3(6Z,9Z,12Z)/22:5(7Z,10Z,13Z,16Z,19Z)) (PMID 22342675); TG(18:2(9Z,12Z)/18:3(6Z,9Z,12Z)/22:6(4Z,7Z,10Z,13Z,16Z,19Z)) (PMID 22342675); TG(18:2(9Z,12Z)/18:3(6Z,9Z,12Z)/O-18:0) (PMID 22342675); TG(18:2(9Z,12Z)/20:2n6/18:2(9Z,12Z)) (PMID 22342675); TG(18:2(9Z,12Z)/20:2n6/18:3(6Z,9Z,12Z)) (PMID 22342675); TG(18:2(9Z,12Z)/20:2n6/20:2n6) (PMID 22342675); TG(18:2(9Z,12Z)/20:2n6/20:3n6) (PMID 22342675); TG(18:2(9Z,12Z)/20:2n6/20:4(5Z,8Z,11Z,14Z)) (PMID 22342675); TG(18:2(9Z,12Z)/20:2n6/22:2(13Z,16Z)) (PMID 22342675); TG(18:2(9Z,12Z)/20:2n6/22:4(7Z,10Z,13Z,16Z)) (PMID 22342675); TG(18:2(9Z,12Z)/20:2n6/22:5(4Z,7Z,10Z,13Z,16Z)) (PMID 22342675); TG(18:2(9Z,12Z)/20:2n6/18:3(9Z,12Z,15Z)) (PMID 22342675); TG(18:2(9Z,12Z)/20:2n6/18:4(6Z,9Z,12Z,15Z)) (PMID 22342675); TG(18:2(9Z,12Z)/20:2n6/20:4(8Z,11Z,14Z,17Z)) (PMID 22342675); TG(18:2(9Z,12Z)/20:2n6/20:5(5Z,8Z,11Z,14Z,17Z)) (PMID 22342675); TG(18:2(9Z,12Z)/20:2n6/22:5(7Z,10Z,13Z,16Z,19Z)) (PMID 22342675); TG(18:2(9Z,12Z)/20:2n6/22:6(4Z,7Z,10Z,13Z,16Z,19Z)) (PMID 22342675); TG(18:2(9Z,12Z)/20:2n6/O-18:0) (PMID 22342675); TG(18:2(9Z,12Z)/20:3n6/18:2(9Z,12Z)) (PMID 22342675); TG(18:2(9Z,12Z)/20:3n6/18:3(6Z,9Z,12Z)) (PMID 22342675); TG(18:2(9Z,12Z)/20:3n6/20:2n6) (PMID 22342675); TG(18:2(9Z,12Z)/20:3n6/20:3n6) (PMID 22342675); TG(18:2(9Z,12Z)/20:3n6/20:4(5Z,8Z,11Z,14Z)) (PMID 22342675); TG(18:2(9Z,12Z)/20:3n6/22:2(13Z,16Z)) (PMID 22342675); TG(18:2(9Z,12Z)/20:3n6/22:4(7Z,10Z,13Z,16Z)) (PMID 22342675); TG(18:2(9Z,12Z)/20:3n6/22:5(4Z,7Z,10Z,13Z,16Z)) (PMID 22342675); TG(18:2(9Z,12Z)/20:3n6/18:3(9Z,12Z,15Z)) (PMID 22342675); TG(18:2(9Z,12Z)/20:3n6/18:4(6Z,9Z,12Z,15Z)) (PMID 22342675); TG(18:2(9Z,12Z)/20:3n6/20:4(8Z,11Z,14Z,17Z)) (PMID 22342675); TG(18:2(9Z,12Z)/20:3n6/20:5(5Z,8Z,11Z,14Z,17Z)) (PMID 22342675); TG(18:2(9Z,12Z)/20:3n6/22:5(7Z,10Z,13Z,16Z,19Z)) (PMID 22342675); TG(18:2(9Z,12Z)/20:3n6/22:6(4Z,7Z,10Z,13Z,16Z,19Z)) (PMID 22342675); TG(18:2(9Z,12Z)/20:3n6/O-18:0) (PMID 22342675); TG(18:2(9Z,12Z)/20:4(5Z,8Z,11Z,14Z)/18:2(9Z,12Z)) (PMID 22342675); TG(18:2(9Z,12Z)/20:4(5Z,8Z,11Z,14Z)/18:3(6Z,9Z,12Z)) (PMID 22342675); TG(18:2(9Z,12Z)/20:4(5Z,8Z,11Z,14Z)/20:2n6) (PMID 22342675); TG(18:2(9Z,12Z)/20:4(5Z,8Z,11Z,14Z)/20:3n6) (PMID 22342675); TG(18:2(9Z,12Z)/20:4(5Z,8Z,11Z,14Z)/22:2(13Z,16Z)) (PMID 22342675); TG(18:2(9Z,12Z)/20:4(5Z,8Z,11Z,14Z)/22:4(7Z,10Z,13Z,16Z)) (PMID 22342675); TG(18:2(9Z,12Z)/20:4(5Z,8Z,11Z,14Z)/22:5(4Z,7Z,10Z,13Z,16Z)) (PMID 22342675); TG(18:2(9Z,12Z)/20:4(5Z,8Z,11Z,14Z)/18:3(9Z,12Z,15Z)) (PMID 22342675); TG(18:2(9Z,12Z)/20:4(5Z,8Z,11Z,14Z)/18:4(6Z,9Z,12Z,15Z)) (PMID 22342675); TG(18:2(9Z,12Z)/20:4(5Z,8Z,11Z,14Z)/20:4(8Z,11Z,14Z,17Z)) (PMID 22342675); TG(18:2(9Z,12Z)/20:4(5Z,8Z,11Z,14Z)/20:5(5Z,8Z,11Z,14Z,17Z)) (PMID 22342675); TG(18:2(9Z,12Z)/20:4(5Z,8Z,11Z,14Z)/22:5(7Z,10Z,13Z,16Z,19Z)) (PMID 22342675); TG(18:2(9Z,12Z)/20:4(5Z,8Z,11Z,14Z)/22:6(4Z,7Z,10Z,13Z,16Z,19Z)) (PMID 22342675); TG(18:2(9Z,12Z)/20:4(5Z,8Z,11Z,14Z)/O-18:0) (PMID 22342675); TG(18:2(9Z,12Z)/22:2(13Z,16Z)/18:2(9Z,12Z)) (PMID 22342675); TG(18:2(9Z,12Z)/22:2(13Z,16Z)/18:3(6Z,9Z,12Z)) (PMID 22342675); TG(18:2(9Z,12Z)/22:2(13Z,16Z)/20:2n6) (PMID 22342675); TG(18:2(9Z,12Z)/22:2(13Z,16Z)/20:3n6) (PMID 22342675); TG(18:2(9Z,12Z)/22:2(13Z,16Z)/20:4(5Z,8Z,11Z,14Z)) (PMID 22342675); TG(18:2(9Z,12Z)/22:2(13Z,16Z)/22:2(13Z,16Z)) (PMID 22342675); TG(18:2(9Z,12Z)/22:2(13Z,16Z)/22:4(7Z,10Z,13Z,16Z)) (PMID 22342675); TG(18:2(9Z,12Z)/22:2(13Z,16Z)/22:5(4Z,7Z,10Z,13Z,16Z)) (PMID 22342675); TG(18:2(9Z,12Z)/22:2(13Z,16Z)/18:3(9Z,12Z,15Z)) (PMID 22342675); TG(18:2(9Z,12Z)/22:2(13Z,16Z)/18:4(6Z,9Z,12Z,15Z)) (PMID 22342675); TG(18:2(9Z,12Z)/22:2(13Z,16Z)/20:4(8Z,11Z,14Z,17Z)) (PMID 22342675); TG(18:2(9Z,12Z)/22:2(13Z,16Z)/20:5(5Z,8Z,11Z,14Z,17Z)) (PMID 22342675); TG(18:2(9Z,12Z)/22:2(13Z,16Z)/22:5(7Z,10Z,13Z,16Z,19Z)) (PMID 22342675); TG(18:2(9Z,12Z)/22:2(13Z,16Z)/22:6(4Z,7Z,10Z,13Z,16Z,19Z)) (PMID 22342675); TG(18:2(9Z,12Z)/22:2(13Z,16Z)/O-18:0) (PMID 22342675); TG(18:2(9Z,12Z)/22:4(7Z,10Z,13Z,16Z)/18:2(9Z,12Z)) (PMID 22342675); TG(18:2(9Z,12Z)/22:4(7Z,10Z,13Z,16Z)/18:3(6Z,9Z,12Z)) (PMID 22342675); TG(18:2(9Z,12Z)/22:4(7Z,10Z,13Z,16Z)/20:2n6) (PMID 22342675); TG(18:2(9Z,12Z)/22:4(7Z,10Z,13Z,16Z)/20:3n6) (PMID 22342675); TG(18:2(9Z,12Z)/22:4(7Z,10Z,13Z,16Z)/20:4(5Z,8Z,11Z,14Z)) (PMID 22342675); TG(18:2(9Z,12Z)/22:4(7Z,10Z,13Z,16Z)/22:2(13Z,16Z)) (PMID 22342675); TG(18:2(9Z,12Z)/22:4(7Z,10Z,13Z,16Z)/22:4(7Z,10Z,13Z,16Z)) (PMID 22342675); TG(18:2(9Z,12Z)/22:4(7Z,10Z,13Z,16Z)/22:5(4Z,7Z,10Z,13Z,16Z)) (PMID 22342675); TG(18:2(9Z,12Z)/22:4(7Z,10Z,13Z,16Z)/18:3(9Z,12Z,15Z)) (PMID 22342675); TG(18:2(9Z,12Z)/22:4(7Z,10Z,13Z,16Z)/18:4(6Z,9Z,12Z,15Z)) (PMID 22342675); TG(18:2(9Z,12Z)/22:4(7Z,10Z,13Z,16Z)/20:4(8Z,11Z,14Z,17Z)) (PMID 22342675); TG(18:2(9Z,12Z)/22:4(7Z,10Z,13Z,16Z)/20:5(5Z,8Z,11Z,14Z,17Z)) (PMID 22342675); TG(18:2(9Z,12Z)/22:4(7Z,10Z,13Z,16Z)/22:5(7Z,10Z,13Z,16Z,19Z)) (PMID 22342675); TG(18:2(9Z,12Z)/22:4(7Z,10Z,13Z,16Z)/22:6(4Z,7Z,10Z,13Z,16Z,19Z)) (PMID 22342675); TG(18:2(9Z,12Z)/22:4(7Z,10Z,13Z,16Z)/O-18:0) (PMID 22342675); TG(18:2(9Z,12Z)/22:5(4Z,7Z,10Z,13Z,16Z)/18:2(9Z,12Z)) (PMID 22342675); TG(18:2(9Z,12Z)/22:5(4Z,7Z,10Z,13Z,16Z)/18:3(6Z,9Z,12Z)) (PMID 22342675); TG(18:2(9Z,12Z)/22:5(4Z,7Z,10Z,13Z,16Z)/20:2n6) (PMID 22342675); TG(18:2(9Z,12Z)/22:5(4Z,7Z,10Z,13Z,16Z)/20:3n6) (PMID 22342675); TG(18:2(9Z,12Z)/22:5(4Z,7Z,10Z,13Z,16Z)/20:4(5Z,8Z,11Z,14Z)) (PMID 22342675); TG(18:2(9Z,12Z)/22:5(4Z,7Z,10Z,13Z,16Z)/22:2(13Z,16Z)) (PMID 22342675); TG(18:2(9Z,12Z)/22:5(4Z,7Z,10Z,13Z,16Z)/22:4(7Z,10Z,13Z,16Z)) (PMID 22342675); TG(18:2(9Z,12Z)/22:5(4Z,7Z,10Z,13Z,16Z)/22:5(4Z,7Z,10Z,13Z,16Z)) (PMID 22342675); TG(18:2(9Z,12Z)/22:5(4Z,7Z,10Z,13Z,16Z)/18:3(9Z,12Z,15Z)) (PMID 22342675); TG(18:2(9Z,12Z)/22:5(4Z,7Z,10Z,13Z,16Z)/18:4(6Z,9Z,12Z,15Z)) (PMID 22342675); TG(18:2(9Z,12Z)/22:5(4Z,7Z,10Z,13Z,16Z)/20:4(8Z,11Z,14Z,17Z)) (PMID 22342675); TG(18:2(9Z,12Z)/22:5(4Z,7Z,10Z,13Z,16Z)/20:5(5Z,8Z,11Z,14Z,17Z)) (PMID 22342675); TG(18:2(9Z,12Z)/22:5(4Z,7Z,10Z,13Z,16Z)/22:5(7Z,10Z,13Z,16Z,19Z)) (PMID 22342675); TG(18:2(9Z,12Z)/22:5(4Z,7Z,10Z,13Z,16Z)/22:6(4Z,7Z,10Z,13Z,16Z,19Z)) (PMID 22342675); TG(18:2(9Z,12Z)/22:5(4Z,7Z,10Z,13Z,16Z)/O-18:0) (PMID 22342675); TG(18:2(9Z,12Z)/18:3(9Z,12Z,15Z)/18:2(9Z,12Z)) (PMID 22342675); TG(18:2(9Z,12Z)/18:3(9Z,12Z,15Z)/18:3(6Z,9Z,12Z)) (PMID 22342675); TG(18:2(9Z,12Z)/18:3(9Z,12Z,15Z)/20:2n6) (PMID 22342675); TG(18:2(9Z,12Z)/18:3(9Z,12Z,15Z)/20:3n6) (PMID 22342675); TG(18:2(9Z,12Z)/18:3(9Z,12Z,15Z)/20:4(5Z,8Z,11Z,14Z)) (PMID 22342675); TG(18:2(9Z,12Z)/18:3(9Z,12Z,15Z)/22:2(13Z,16Z)) (PMID 22342675); TG(18:2(9Z,12Z)/18:3(9Z,12Z,15Z)/22:4(7Z,10Z,13Z,16Z)) (PMID 22342675); TG(18:2(9Z,12Z)/18:3(9Z,12Z,15Z)/22:5(4Z,7Z,10Z,13Z,16Z)) (PMID 22342675); TG(18:2(9Z,12Z)/18:3(9Z,12Z,15Z)/18:3(9Z,12Z,15Z)) (PMID 22342675); TG(18:2(9Z,12Z)/18:3(9Z,12Z,15Z)/18:4(6Z,9Z,12Z,15Z)) (PMID 22342675); TG(18:2(9Z,12Z)/18:3(9Z,12Z,15Z)/20:4(8Z,11Z,14Z,17Z)) (PMID 22342675); TG(18:2(9Z,12Z)/18:3(9Z,12Z,15Z)/20:5(5Z,8Z,11Z,14Z,17Z)) (PMID 22342675); TG(18:2(9Z,12Z)/18:3(9Z,12Z,15Z)/22:5(7Z,10Z,13Z,16Z,19Z)) (PMID 22342675); TG(18:2(9Z,12Z)/18:3(9Z,12Z,15Z)/22:6(4Z,7Z,10Z,13Z,16Z,19Z)) (PMID 22342675); TG(18:2(9Z,12Z)/18:3(9Z,12Z,15Z)/O-18:0) (PMID 22342675); TG(18:2(9Z,12Z)/18:4(6Z,9Z,12Z,15Z)/18:2(9Z,12Z)) (PMID 22342675); TG(18:2(9Z,12Z)/18:4(6Z,9Z,12Z,15Z)/18:3(6Z,9Z,12Z)) (PMID 22342675); TG(18:2(9Z,12Z)/18:4(6Z,9Z,12Z,15Z)/20:2n6) (PMID 22342675); TG(18:2(9Z,12Z)/18:4(6Z,9Z,12Z,15Z)/20:3n6) (PMID 22342675); TG(18:2(9Z,12Z)/18:4(6Z,9Z,12Z,15Z)/20:4(5Z,8Z,11Z,14Z)) (PMID 22342675); TG(18:2(9Z,12Z)/18:4(6Z,9Z,12Z,15Z)/22:2(13Z,16Z)) (PMID 22342675); TG(18:2(9Z,12Z)/18:4(6Z,9Z,12Z,15Z)/22:4(7Z,10Z,13Z,16Z)) (PMID 22342675); TG(18:2(9Z,12Z)/18:4(6Z,9Z,12Z,15Z)/22:5(4Z,7Z,10Z,13Z,16Z)) (PMID 22342675); TG(18:2(9Z,12Z)/18:4(6Z,9Z,12Z,15Z)/18:3(9Z,12Z,15Z)) (PMID 22342675); TG(18:2(9Z,12Z)/18:4(6Z,9Z,12Z,15Z)/18:4(6Z,9Z,12Z,15Z)) (PMID 22342675); TG(18:2(9Z,12Z)/18:4(6Z,9Z,12Z,15Z)/20:4(8Z,11Z,14Z,17Z)) (PMID 22342675); TG(18:2(9Z,12Z)/18:4(6Z,9Z,12Z,15Z)/20:5(5Z,8Z,11Z,14Z,17Z)) (PMID 22342675); TG(18:2(9Z,12Z)/18:4(6Z,9Z,12Z,15Z)/22:5(7Z,10Z,13Z,16Z,19Z)) (PMID 22342675); TG(18:2(9Z,12Z)/18:4(6Z,9Z,12Z,15Z)/22:6(4Z,7Z,10Z,13Z,16Z,19Z)) (PMID 22342675); TG(18:2(9Z,12Z)/18:4(6Z,9Z,12Z,15Z)/O-18:0) (PMID 22342675); TG(18:2(9Z,12Z)/20:4(8Z,11Z,14Z,17Z)/18:2(9Z,12Z)) (PMID 22342675); TG(18:2(9Z,12Z)/20:4(8Z,11Z,14Z,17Z)/18:3(6Z,9Z,12Z)) (PMID 22342675); TG(18:2(9Z,12Z)/20:4(8Z,11Z,14Z,17Z)/20:2n6) (PMID 22342675); TG(18:2(9Z,12Z)/20:4(8Z,11Z,14Z,17Z)/20:3n6) (PMID 22342675); TG(18:2(9Z,12Z)/20:4(8Z,11Z,14Z,17Z)/20:4(5Z,8Z,11Z,14Z)) (PMID 22342675); TG(18:2(9Z,12Z)/20:4(8Z,11Z,14Z,17Z)/22:2(13Z,16Z)) (PMID 22342675)

Protein: Apolipoprotein B-100 (gene APOB, UniProt P04114, HMDBP02081, locus 2p24-p23); also called Apo B-100, Apo B-48, Apolipoprotein B-48 (part 26 of 36)